One subsystem of Bacillus_subtilis_subsp._subtilis_str._168_SEED_model (yw595/SEED), a genome-scale metabolic model of Bacillus subtilis subsp. subtilis str. 168: 3 reactions and 2 genes.
The model file names no subsystems; reactions are grouped by the subsystem or pathway that their identifiers have in BiGG, VMH, KEGG or MetaCyc, so a group may be only a fragment of its pathway.

- H+ + L-Cysteate => CO2 + Taurine in the cytosol. 3-Sulfoalanine carboxy-lyase (EC 4.1.1.15), encoded by unknown gene.
- ATP + Acetate + H+ <=> ADP + Acetylphosphate in the cytosol. ATP:acetate phosphotransferase (EC 2.7.2.15), encoded by peg.2950.
- Phosphate + Acetyl-CoA + H+ <=> CoA + Acetylphosphate in the cytosol. Acetyl-CoA:orthophosphate acetyltransferase (EC 2.3.1.8), encoded by peg.3772.

Subsystem: Taurine and hypotaurine metabolism